# Metabolic pathways - Burkholderia sp. CCGE1001 (part 4 of 10)
KEGG pathway bug01100
Organism: Burkholderia sp. CCGE1001 (Prokaryotes > Bacteria > Betaproteobacteria > Burkholderia)
Projected from a reference pathway through KEGG orthologs, so not all of it need apply to this organism.

UDP-Glc biosynthesis, Glc => UDP-Glc (module M00549, complete in this genome):
(1) alpha-D-Glucose <=> alpha-D-Glucose 6-phosphate. ATP + alpha-D-Glucose <=> ADP + alpha-D-Glucose 6-phosphate (R01786, EC 2.7.1.2). Catalysed by glucokinase: BC1001_0783. Alternatively: Polyphosphate + alpha-D-Glucose <=> Polyphosphate + alpha-D-Glucose 6-phosphate (R02189, EC 2.7.1.63). Catalysed by polyphosphate glucokinase: BC1001_4707.
(2) alpha-D-Glucose 6-phosphate <=> D-Glucose 1-phosphate. D-Glucose 1-phosphate <=> alpha-D-Glucose 6-phosphate (R00959, EC 5.4.2.2). Catalysed by phosphomannomutase / phosphoglucomutase: BC1001_0692.
(3) D-Glucose 1-phosphate <=> UDP-glucose. UTP + D-Glucose 1-phosphate <=> Diphosphate + UDP-glucose (R00289, EC 2.7.7.9). Catalysed by UTP--glucose-1-phosphate uridylyltransferase: BC1001_1641, BC1001_2447, BC1001_4624.

Glycine cleavage system (module M00621, complete in this genome):
(1) Glycine + Lipoylprotein <=> [Protein]-S8-aminomethyldihydrolipoyllysine + CO2 (R03425, EC 1.4.4.2). Catalysed by glycine cleavage system P protein (glycine dehydrogenase): BC1001_3498.
(2) [Protein]-S8-aminomethyldihydrolipoyllysine + Tetrahydrofolate <=> Dihydrolipoylprotein + 5,10-Methylenetetrahydrofolate + Ammonia (R04125, EC 2.1.2.10). Catalysed by glycine cleavage system T protein (aminomethyltransferase): BC1001_3496, gcvT (BC1001_PA6398).
(3) Dihydrolipoylprotein <=> Lipoylprotein. Dihydrolipoylprotein + NAD+ <=> Lipoylprotein + NADH + H+ (R03815, EC 1.8.1.4). Catalysed by dihydrolipoyl dehydrogenase: BC1001_1392, BC1001_2302.
(4) From the substrate of step 2: Glycine + Tetrahydrofolate <=> Ammonia + 5,10-Methylenetetrahydrofolate. Glycine + Tetrahydrofolate + NAD+ <=> 5,10-Methylenetetrahydrofolate + Ammonia + CO2 + NADH + H+ (R01221, EC 1.4.1.27). Catalysed by glycine cleavage system P protein (glycine dehydrogenase): BC1001_3498; dihydrolipoyl dehydrogenase: BC1001_1392, BC1001_2302; glycine cleavage system T protein (aminomethyltransferase): BC1001_3496, gcvT; glycine cleavage system H protein: BC1001_3497, gcvH (BC1001_PA6397).

Catechol ortho-cleavage, catechol => 3-oxoadipate (module M00568, complete in this genome):
(1) Catechol <=> cis,cis-Muconate. Catechol + Oxygen <=> cis,cis-Muconate (R00817, EC 1.13.11.1). Catalysed by catechol 1,2-dioxygenase: BC1001_0621, BC1001_1340.
(2) cis,cis-Muconate <=> (S)-5-Oxo-2,5-dihydrofuran-2-acetate (R06989, EC 5.5.1.1). Catalysed by muconate cycloisomerase: BC1001_1338, BC1001_2044.
(3) (S)-5-Oxo-2,5-dihydrofuran-2-acetate <=> 2-Oxo-2,3-dihydrofuran-5-acetate (R06990, EC 5.3.3.4). Catalysed by muconolactone D-isomerase: BC1001_1337.
(4) 2-Oxo-2,3-dihydrofuran-5-acetate <=> 3-Oxoadipate. 2-Oxo-2,3-dihydrofuran-5-acetate + H2O <=> 3-Oxoadipate (R02991, EC 3.1.1.24). Catalysed by 3-oxoadipate enol-lactonase: BC1001_0207, BC1001_4292.

Leucine biosynthesis, 2-oxoisovalerate => 2-oxoisocaproate (module M00432, complete in this genome):
(1) 3-Methyl-2-oxobutanoic acid + Acetyl-CoA <=> alpha-Isopropylmalate. alpha-Isopropylmalate + CoA <=> Acetyl-CoA + 3-Methyl-2-oxobutanoic acid + H2O (R01213, EC 2.3.3.13). Catalysed by 2-isopropylmalate synthase: BC1001_1074, BC1001_2379.
(2) alpha-Isopropylmalate => (2R,3S)-3-Isopropylmalate. alpha-Isopropylmalate <=> 2-Isopropylmaleate + H2O (R03968, EC 4.2.1.33). Catalysed by 3-isopropylmalate/(R)-2-methylmalate dehydratase large subunit: BC1001_4896; 3-isopropylmalate/(R)-2-methylmalate dehydratase small subunit: BC1001_4898. Then: (2R,3S)-3-Isopropylmalate <=> 2-Isopropylmaleate + H2O (R04001, EC 4.2.1.33). Catalysed by 3-isopropylmalate/(R)-2-methylmalate dehydratase large subunit: BC1001_4896; 3-isopropylmalate/(R)-2-methylmalate dehydratase small subunit: BC1001_4898.
(3) (2R,3S)-3-Isopropylmalate <=> 4-Methyl-2-oxopentanoate. (2R,3S)-3-Isopropylmalate + NAD+ <=> (2S)-2-Isopropyl-3-oxosuccinate + NADH + H+ (R04426, EC 1.1.1.85). Catalysed by 3-isopropylmalate dehydrogenase: BC1001_4899. Then: 4-Methyl-2-oxopentanoate + CO2 <=> (2S)-2-Isopropyl-3-oxosuccinate (R01652). Non-enzymatic.

Fatty acid biosynthesis, initiation (module M00082, complete in this genome):
(1) Acetyl-CoA <=> Malonyl-CoA. ATP + Acetyl-CoA + HCO3- <=> ADP + Orthophosphate + Malonyl-CoA (R00742, EC 6.4.1.2). Catalysed by acetyl-CoA carboxylase, biotin carboxylase subunit: BC1001_3066; acetyl-CoA carboxylase carboxyl transferase subunit alpha: BC1001_2222; acetyl-CoA carboxylase carboxyl transferase subunit beta: BC1001_4907; acetyl-CoA carboxylase biotin carboxyl carrier protein: BC1001_3065.
(2) Malonyl-CoA <=> Malonyl-[acyl-carrier protein]. Malonyl-CoA + Acyl-carrier protein <=> CoA + Malonyl-[acyl-carrier protein] (R01626, EC 2.3.1.39). Catalysed by [acyl-carrier-protein] S-malonyltransferase: BC1001_2548.
(3) From the substrate of step 1: Acetyl-CoA <=> Acetyl-[acyl-carrier protein]. Reaction R01624. No gene is listed for this step.
(4) Acetyl-[acyl-carrier protein] + Malonyl-[acyl-carrier protein] <=> Acetoacetyl-[acp]. Reaction R04355 (BC1001_2678, BC1001_2682, BC1001_2545, BC1001_2679), as in step 1 of module M00083.
Alternative to steps 3-4: Acetyl-CoA + Malonyl-[acyl-carrier protein] <=> Acetoacetyl-[acp]. Acetyl-CoA + Malonyl-[acyl-carrier protein] <=> Acetoacetyl-[acp] + CoA + CO2 (R10707, EC 2.3.1.180). Catalysed by 3-oxoacyl-[acyl-carrier-protein] synthase III: BC1001_2549.

dTDP-L-Rha biosynthesis, Glc-1P => dTDP-L-Rha (module M00793, complete in this genome):
(1) D-Glucose 1-phosphate <=> dTDP-glucose. dTTP + D-Glucose 1-phosphate <=> Diphosphate + dTDP-glucose (R02328, EC 2.7.7.24). Catalysed by glucose-1-phosphate thymidylyltransferase: BC1001_0654.
(2) dTDP-glucose <=> dTDP-4-oxo-6-deoxy-D-glucose. dTDP-glucose <=> dTDP-4-oxo-6-deoxy-D-glucose + H2O (R06513, EC 4.2.1.46). Catalysed by dTDP-glucose 4,6-dehydratase: BC1001_0653.
(3) dTDP-4-oxo-6-deoxy-D-glucose <=> dTDP-4-dehydro-beta-L-rhamnose (R06514, EC 5.1.3.13). Catalysed by dTDP-4-dehydrorhamnose 3,5-epimerase: BC1001_0655, BC1001_1236.
(4) dTDP-4-dehydro-beta-L-rhamnose <=> dTDP-L-rhamnose. dTDP-L-rhamnose + NADP+ <=> dTDP-4-dehydro-beta-L-rhamnose + NADPH + H+ (R02777, EC 1.1.1.133). Catalysed by dTDP-4-dehydrorhamnose reductase: BC1001_0656, BC1001_1127.

Hydroxyproline degradation, trans-4-hydroxy-L-proline => 2-oxoglutarate (module M00948, complete in this genome):
(1) Hydroxyproline <=> cis-4-Hydroxy-D-proline (R03296, EC 5.1.1.8). Catalysed by 4-hydroxyproline epimerase: BC1001_4119.
(2) cis-4-Hydroxy-D-proline <=> 1-Pyrroline-4-hydroxy-2-carboxylate. cis-4-Hydroxy-D-proline + Acceptor <=> 1-Pyrroline-4-hydroxy-2-carboxylate + Reduced acceptor (R11428, EC 1.5.99.-). Catalysed by D-hydroxyproline dehydrogenase subunit beta: BC1001_4118; D-hydroxyproline dehydrogenase subunit alpha: BC1001_4116; D-hydroxyproline dehydrogenase subunit gamma: BC1001_2048, BC1001_3904, BC1001_4117.
(3) 1-Pyrroline-4-hydroxy-2-carboxylate <=> 2,5-Dioxopentanoate. 1-Pyrroline-4-hydroxy-2-carboxylate + H2O <=> 2,5-Dioxopentanoate + Ammonia (R02280, EC 3.5.4.22). Catalysed by 1-pyrroline-4-hydroxy-2-carboxylate deaminase: BC1001_4120.
(4) 2,5-Dioxopentanoate <=> 2-Oxoglutarate. 2,5-Dioxopentanoate + NADP+ + H2O <=> 2-Oxoglutarate + NADPH + H+ (R00264, EC 1.2.1.26, 1.2.1.3). Catalysed by aldehyde dehydrogenase (NAD+): BC1001_0591, BC1001_0859, BC1001_1469, BC1001_4649, BC1001_5143, BC1001_5191, BC1001_5245; 2,5-dioxopentanoate dehydrogenase: BC1001_5595.

Guanine ribonucleotide degradation, GMP => Urate (module M00959, complete in this genome):
(1) GMP <=> Guanosine. GMP + H2O <=> Guanosine + Orthophosphate (R01227, EC 3.1.3.5). Catalysed by 5'-nucleotidase: BC1001_0353; 5'/3'-nucleotidase: BC1001_1801.
(2) Guanosine <=> Guanine. Guanosine + Orthophosphate <=> Guanine + alpha-D-Ribose 1-phosphate (R02147, EC 2.4.2.1). Catalysed by purine-nucleoside/S-methyl-5'-thioadenosine phosphorylase / adenosine deaminase: BC1001_1793; purine/pyrimidine-nucleoside phosphorylase: BC1001_4973.
(3) Guanine <=> Xanthine. Guanine + H2O <=> Xanthine + Ammonia (R01676, EC 3.5.4.3). Catalysed by guanine deaminase: BC1001_2673.
(4) Xanthine <=> Urate. Reaction R02103 (BC1001_3643, BC1001_5210, BC1001_3644, BC1001_5211, BC1001_0499, BC1001_2669, BC1001_0500, BC1001_2670, BC1001_3645, BC1001_5212), as in step 7 of module M00958.

Ectoine degradation, ectoine => aspartate (module M00919, complete in this genome):
(1) Ectoine <=> N(alpha)-Acetyl-L-2,4-diaminobutyrate. Ectoine + H2O <=> N(alpha)-Acetyl-L-2,4-diaminobutyrate (R09800, EC 3.5.4.44). Catalysed by ectoine hydrolase: BC1001_4311.
(2) N(alpha)-Acetyl-L-2,4-diaminobutyrate <=> L-2,4-Diaminobutanoate. N(alpha)-Acetyl-L-2,4-diaminobutyrate + H2O <=> L-2,4-Diaminobutanoate + Acetate (R09801, EC 3.5.1.125). Catalysed by N2-acetyl-L-2,4-diaminobutanoate deacetylase: BC1001_4310.
(3) L-2,4-Diaminobutanoate <=> L-Aspartate 4-semialdehyde. L-Glutamate + L-Aspartate 4-semialdehyde <=> 2-Oxoglutarate + L-2,4-Diaminobutanoate (R06977, EC 2.6.1.76). Catalysed by diaminobutyrate-2-oxoglutarate transaminase: ectB (BC1001_PA6244); L-2,4-diaminobutyrate transaminase: BC1001_4307, BC1001_5015, BC1001_PA6274.
(4) L-Aspartate 4-semialdehyde <=> L-Aspartate. L-Aspartate 4-semialdehyde + NAD+ + H2O <=> L-Aspartate + NADH + H+ (R09805, EC 1.2.1.-). Catalysed by aspartate-semialdehyde dehydrogenase: BC1001_4308, gabD (BC1001_PA6273).

UDP-MurNAc biosynthesis, anhMurNAc => UDP-MurNAc (module M00996, complete in this genome):
(1) 1,6-Anhydro-N-acetyl-beta-muramate <=> N-Acetylmuramic acid 6-phosphate. ATP + 1,6-Anhydro-N-acetyl-beta-muramate + H2O <=> ADP + N-Acetylmuramic acid 6-phosphate (R12755, EC 2.7.1.170). Catalysed by anhydro-N-acetylmuramic acid kinase: BC1001_2995.
(2) N-Acetylmuramic acid 6-phosphate <=> N-Acetylmuramate. N-Acetylmuramic acid 6-phosphate + H2O <=> N-Acetylmuramate + Orthophosphate (R11785, EC 3.1.3.105). Catalysed by N-acetyl-D-muramate 6-phosphate phosphatase: BC1001_2642.
(3) N-Acetylmuramate <=> N-Acetylmuramic acid alpha-1-phosphate. N-Acetylmuramate + ATP <=> N-Acetylmuramic acid alpha-1-phosphate + ADP (R11024, EC 2.7.1.221). Catalysed by N-acetylmuramate 1-kinase: BC1001_0386.
(4) N-Acetylmuramic acid alpha-1-phosphate <=> UDP-N-acetylmuramate. N-Acetylmuramic acid alpha-1-phosphate + UTP <=> UDP-N-acetylmuramate + Diphosphate (R11025, EC 2.7.7.99). Catalysed by N-acetyl-alpha-D-muramate 1-phosphate uridylyltransferase: BC1001_0385.

Serine biosynthesis, glycerate-3P => serine (module M00020, complete in this genome):
(1) 3-Phospho-D-glycerate <=> 3-Phosphonooxypyruvate. 3-Phospho-D-glycerate + NAD+ <=> 3-Phosphonooxypyruvate + NADH + H+ (R01513, EC 1.1.1.95). Catalysed by D-3-phosphoglycerate dehydrogenase / 2-oxoglutarate reductase: BC1001_0044, BC1001_4436.
(2) 3-Phosphonooxypyruvate <=> O-Phospho-L-serine. O-Phospho-L-serine + 2-Oxoglutarate <=> 3-Phosphonooxypyruvate + L-Glutamate (R04173, EC 2.6.1.52). Catalysed by phosphoserine aminotransferase: BC1001_2637.
(3) O-Phospho-L-serine <=> L-Serine. O-Phospho-L-serine + H2O <=> L-Serine + Orthophosphate (R00582, EC 3.1.3.3). Catalysed by phosphoserine phosphatase: BC1001_1738.

Phenylalanine biosynthesis, chorismate => phenylpyruvate => phenylalanine (module M00024, complete in this genome):
(1) Chorismate <=> Prephenate (R01715, EC 5.4.99.5). Catalysed by chorismate mutase: BC1001_2702, aroQ (BC1001_PA6440); chorismate mutase / prephenate dehydratase: BC1001_2636.
(2) Prephenate <=> Phenylpyruvate. Prephenate <=> Phenylpyruvate + H2O + CO2 (R01373, EC 4.2.1.51, 4.2.1.91). Catalysed by cyclohexadienyl dehydratase: BC1001_3517; chorismate mutase / prephenate dehydratase: BC1001_2636.
(3) Phenylpyruvate <=> L-Phenylalanine. L-Phenylalanine + 2-Oxoglutarate <=> Phenylpyruvate + L-Glutamate (R00694, EC 2.6.1.57, 2.6.1.9). Catalysed by histidinol-phosphate aminotransferase: BC1001_0297, BC1001_2635, BC1001_3198; aromatic-amino-acid transaminase: BC1001_1137, BC1001_3702.

Proline biosynthesis, glutamate => proline (module M00015, complete in this genome):
(1) L-Glutamate <=> L-Glutamyl 5-phosphate. ATP + L-Glutamate <=> ADP + L-Glutamyl 5-phosphate (R00239, EC 2.7.2.11). Catalysed by glutamate 5-kinase: BC1001_3085.
(2) L-Glutamyl 5-phosphate <=> L-Glutamate 5-semialdehyde. L-Glutamate 5-semialdehyde + Orthophosphate + NADP+ <=> L-Glutamyl 5-phosphate + NADPH + H+ (R03313, EC 1.2.1.41). Catalysed by glutamate-5-semialdehyde dehydrogenase: BC1001_3020.
(3) L-Glutamate 5-semialdehyde <=> (S)-1-Pyrroline-5-carboxylate. L-Glutamate 5-semialdehyde <=> (S)-1-Pyrroline-5-carboxylate + H2O (R03314). Non-enzymatic.
(4) (S)-1-Pyrroline-5-carboxylate <=> L-Proline. L-Proline + NADP+ <=> (S)-1-Pyrroline-5-carboxylate + NADPH + H+ (R01251, EC 1.5.1.2). Catalysed by pyrroline-5-carboxylate reductase: BC1001_0429.

Betaine biosynthesis, choline => betaine (module M00555, complete in this genome):
(1) Choline <=> Betaine aldehyde. Choline + Acceptor <=> Betaine aldehyde + Reduced acceptor (R01025, EC 1.1.99.1). Catalysed by choline dehydrogenase: BC1001_5832.
(2) Betaine aldehyde <=> Betaine. Betaine aldehyde + NAD+ + H2O <=> Betaine + NADH + 2 H+ (R02565, EC 1.2.1.8). Catalysed by betaine-aldehyde dehydrogenase: BC1001_5833. Alternatively: Betaine aldehyde + NADP+ + H2O <=> Betaine + NADPH + 2 H+ (R02566, EC 1.2.1.8). Catalysed by betaine-aldehyde dehydrogenase: BC1001_5833.

Phosphatidylethanolamine (PE) biosynthesis, PA => PS => PE (module M00093, complete in this genome):
(1) Phosphatidate <=> CDP-diacylglycerol. CTP + Phosphatidate <=> Diphosphate + CDP-diacylglycerol (R01799, EC 2.7.7.41). Catalysed by phosphatidate cytidylyltransferase: BC1001_2159.
(2) CDP-diacylglycerol <=> Phosphatidylserine. CDP-diacylglycerol + L-Serine <=> CMP + Phosphatidylserine (R01800, EC 2.7.8.8). Catalysed by CDP-diacylglycerol---serine O-phosphatidyltransferase: BC1001_1073.
(3) Phosphatidylserine <=> Phosphatidylethanolamine. Phosphatidylserine <=> Phosphatidylethanolamine + CO2 (R02055, EC 4.1.1.65). Catalysed by phosphatidylserine decarboxylase: BC1001_1072, BC1001_5367.

Arginine biosynthesis, ornithine => arginine (module M00844, complete in this genome):
(1) Carbamoyl phosphate + L-Ornithine <=> L-Citrulline. Carbamoyl phosphate + L-Ornithine <=> Orthophosphate + L-Citrulline (R01398, EC 2.1.3.3). Catalysed by ornithine carbamoyltransferase: BC1001_2854.
(2) L-Citrulline + L-Aspartate <=> N-(L-Arginino)succinate. ATP + L-Citrulline + L-Aspartate <=> AMP + Diphosphate + N-(L-Arginino)succinate (R01954, EC 6.3.4.5). Catalysed by argininosuccinate synthase: BC1001_2855.
(3) N-(L-Arginino)succinate <=> L-Arginine + Fumarate. N-(L-Arginino)succinate <=> Fumarate + L-Arginine (R01086, EC 4.3.2.1). Catalysed by argininosuccinate lyase: BC1001_0814.

GDP-Man biosynthesis, Fru-6P => GDP-Man (module M01000, complete in this genome):
(1) D-Fructose 6-phosphate <=> D-Mannose 6-phosphate. D-Mannose 6-phosphate <=> D-Fructose 6-phosphate (R00772, EC 5.3.1.8). Catalysed by mannose-1-phosphate guanylyltransferase / mannose-6-phosphate isomerase: BC1001_0519, BC1001_0657, BC1001_1660, BC1001_5448.
(2) D-Mannose 6-phosphate <=> D-Mannose 1-phosphate (R01818, EC 5.4.2.8). Catalysed by phosphomannomutase / phosphoglucomutase: BC1001_0692.
(3) D-Mannose 1-phosphate <=> GDP-mannose. GTP + D-Mannose 1-phosphate <=> Diphosphate + GDP-mannose (R00885, EC 2.7.7.13). Catalysed by mannose-1-phosphate guanylyltransferase / mannose-6-phosphate isomerase: BC1001_0519, BC1001_0657, BC1001_1660, BC1001_5448.

GDP-6-deoxy-Tal biosynthesis, GDP-Man => GDP-6-deoxy-Tal (module M01019, complete in this genome):
(1) GDP-mannose <=> GDP-4-dehydro-6-deoxy-D-mannose. GDP-mannose <=> GDP-4-dehydro-6-deoxy-D-mannose + H2O (R00888, EC 4.2.1.47). Catalysed by GDPmannose 4,6-dehydratase: BC1001_0523, BC1001_1649.
(2) GDP-4-dehydro-6-deoxy-D-mannose <=> GDP-6-deoxy-D-talose. GDP-6-deoxy-D-talose + NAD+ <=> GDP-4-dehydro-6-deoxy-D-mannose + NADH + H+ (R03396, EC 1.1.1.135). Catalysed by GDP-6-deoxy-D-talose 4-dehydrogenase: BC1001_0652. Alternatively: GDP-6-deoxy-D-talose + NADP+ <=> GDP-4-dehydro-6-deoxy-D-mannose + NADPH + H+ (R03398, EC 1.1.1.135). Catalysed by GDP-6-deoxy-D-talose 4-dehydrogenase: BC1001_0652.

Glutathione biosynthesis, glutamate => glutathione (module M00118, complete in this genome):
(1) L-Glutamate <=> gamma-L-Glutamyl-L-cysteine. ATP + L-Glutamate + L-Cysteine <=> ADP + Orthophosphate + gamma-L-Glutamyl-L-cysteine (R00894, EC 6.3.2.2). Catalysed by glutamate---cysteine ligase: BC1001_0250, BC1001_3578; glutamate---cysteine ligase / carboxylate-amine ligase: BC1001_3555.
(2) gamma-L-Glutamyl-L-cysteine <=> Glutathione. ATP + gamma-L-Glutamyl-L-cysteine + Glycine <=> ADP + Orthophosphate + Glutathione (R00497, EC 6.3.2.3). Catalysed by glutathione synthase: BC1001_0251.

Anthranilate degradation, anthranilate => catechol (module M00637, complete in this genome):
(1) Anthranilate <=> Catechol. Anthranilate + Oxygen + NADH + H+ <=> Catechol + Ammonia + CO2 + NAD+ (R00823, EC 1.14.12.1). Catalysed by anthranilate 1,2-dioxygenase (deaminating, decarboxylating) large subunit: BC1001_2082; anthranilate 1,2-dioxygenase (deaminating, decarboxylating) small subunit: BC1001_2081; anthranilate 1,2-dioxygenase reductase component: BC1001_2080. Alternatively: Anthranilate + Oxygen + NADPH + H+ <=> Catechol + Ammonia + CO2 + NADP+ (R00825, EC 1.14.12.1). Catalysed by anthranilate 1,2-dioxygenase (deaminating, decarboxylating) large subunit: BC1001_2082; anthranilate 1,2-dioxygenase (deaminating, decarboxylating) small subunit: BC1001_2081; anthranilate 1,2-dioxygenase reductase component: BC1001_2080.

Phosphate acetyltransferase-acetate kinase pathway, acetyl-CoA => acetate (module M00579, complete in this genome):
(1) Acetyl-CoA <=> Acetyl phosphate. Acetyl-CoA + Orthophosphate <=> CoA + Acetyl phosphate (R00230, EC 2.3.1.8). Catalysed by phosphate acetyltransferase: BC1001_5853.
(2) Acetyl phosphate <=> Acetate. ATP + Acetate <=> ADP + Acetyl phosphate (R00315, EC 2.7.2.1). Catalysed by acetate kinase: BC1001_3625.

Salicylate degradation, salicylate => gentisate (module M00638, complete in this genome):
(1) Salicylate <=> 2,5-Dihydroxybenzoate. Salicylate + NADH + Oxygen + H+ <=> 2,5-Dihydroxybenzoate + NAD+ + H2O (R07709, EC 1.14.13.172). Catalysed by naphthalene 1,2-dioxygenase ferredoxin component: BC1001_0578; naphthalene 1,2-dioxygenase ferredoxin reductase component: BC1001_0575; salicylate 5-hydroxylase large subunit: BC1001_0576; salicylate 5-hydroxylase small subunit: BC1001_0577. Alternatively: Salicylate + NADPH + Oxygen + H+ <=> 2,5-Dihydroxybenzoate + NADP+ + H2O (R07710, EC 1.14.13.172). Catalysed by naphthalene 1,2-dioxygenase ferredoxin component: BC1001_0578; naphthalene 1,2-dioxygenase ferredoxin reductase component: BC1001_0575; salicylate 5-hydroxylase large subunit: BC1001_0576; salicylate 5-hydroxylase small subunit: BC1001_0577.

Lipoic acid biosynthesis, plants and bacteria, octanoyl-ACP => dihydrolipoyl-E2/H (module M00881, complete in this genome):
(1) Octanoyl-[acp] <=> [Lipoyl-carrier protein E2]-N6-octanoyl-L-lysine. Reaction R12427. No gene is listed for this step.
(2) [Lipoyl-carrier protein E2]-N6-octanoyl-L-lysine <=> Enzyme N6-(dihydrolipoyl)lysine. [Lipoyl-carrier protein E2]-N6-octanoyl-L-lysine + [Fe-S] cluster scaffold protein carrying a [4Fe-4S]2+ cluster + 2 S-Adenosyl-L-methionine + 2 Reduced [2Fe-2S] ferredoxin + 8 H+ <=> Enzyme N6-(dihydrolipoyl)lysine + [Fe-S] cluster scaffold protein + 2 Hydrogen sulfide + 4 Fe2+ + 2 L-Methionine + 2 5'-Deoxyadenosine + 2 Oxidized [2Fe-2S] ferredoxin (R12423, EC 2.8.1.8). Catalysed by lipoyl synthase: BC1001_0232.
(3) From the substrate of step 1: Octanoyl-[acp] <=> [Glycine cleavage system H]-N6-octanoyl-L-lysine. Reaction R12428. No gene is listed for this step.
(4) [Glycine cleavage system H]-N6-octanoyl-L-lysine <=> Dihydrolipoylprotein. [Glycine cleavage system H]-N6-octanoyl-L-lysine + [Fe-S] cluster scaffold protein carrying a [4Fe-4S]2+ cluster + 2 S-Adenosyl-L-methionine + 2 Reduced [2Fe-2S] ferredoxin + 8 H+ <=> Dihydrolipoylprotein + [Fe-S] cluster scaffold protein + 2 Hydrogen sulfide + 4 Fe2+ + 2 L-Methionine + 2 5'-Deoxyadenosine + 2 Oxidized [2Fe-2S] ferredoxin (R12424, EC 2.8.1.8). Catalysed by lipoyl synthase: BC1001_0232.

Proline degradation, proline => glutamate (module M00970, complete in this genome):
(1) L-Proline <=> (S)-1-Pyrroline-5-carboxylate. L-Proline + Quinone <=> (S)-1-Pyrroline-5-carboxylate + Hydroquinone (R01253, EC 1.5.5.2). Catalysed by RHH-type transcriptional regulator, proline utilization regulon repressor / proline dehydrogenase / delta 1-pyrroline-5-carboxylate dehydrogenase: BC1001_3513.
(2) (S)-1-Pyrroline-5-carboxylate <=> L-Glutamate 5-semialdehyde. L-Glutamate 5-semialdehyde <=> (S)-1-Pyrroline-5-carboxylate + H2O (R03314). Non-enzymatic.
(3) L-Glutamate 5-semialdehyde <=> L-Glutamate. L-Glutamate 5-semialdehyde + NADP+ + H2O <=> L-Glutamate + NADPH + H+ (R13148, EC 1.2.1.88). Catalysed by RHH-type transcriptional regulator, proline utilization regulon repressor / proline dehydrogenase / delta 1-pyrroline-5-carboxylate dehydrogenase: BC1001_3513.

Cobalamin biosynthesis, anaerobic, uroporphyrinogen III => sirohydrochlorin => cobyrinate a,c-diamide (module M00924, partly present):
(1) Uroporphyrinogen III <=> Precorrin 2. 2 S-Adenosyl-L-methionine + Uroporphyrinogen III <=> 2 S-Adenosyl-L-homocysteine + Precorrin 2 (R03194, EC 2.1.1.107). Catalysed by uroporphyrin-III C-methyltransferase: BC1001_0734, BC1001_1637, BC1001_5805; uroporphyrinogen III methyltransferase / synthase: BC1001_0822.
(2) Precorrin 2 <=> Sirohydrochlorin. Reaction R03947. No gene is listed for this step.
(3) Sirohydrochlorin <=> Cobalt-sirohydrochlorin. Sirohydrochlorin + Cobalt ion <=> Cobalt-sirohydrochlorin + 2 H+ (R05807, EC 4.99.1.3). Catalysed by sirohydrochlorin cobaltochelatase: BC1001_0741.
(4) Cobalt-sirohydrochlorin <=> Cobalt-factor III. Cobalt-sirohydrochlorin + S-Adenosyl-L-methionine <=> Cobalt-factor III + S-Adenosyl-L-homocysteine (R05808, EC 2.1.1.151). Catalysed by precorrin-2/cobalt-factor-2 C20-methyltransferase: BC1001_3692.
(5) Cobalt-factor III <=> Cobalt-precorrin 4. S-Adenosyl-L-methionine + Cobalt-factor III + Reduced acceptor <=> S-Adenosyl-L-homocysteine + Cobalt-precorrin 4 + Acceptor (R11580, EC 2.1.1.272). Catalysed by cobalt-precorrin 5A hydrolase / cobalt-factor III methyltransferase / precorrin-3B C17-methyltransferase: BC1001_3693.
(6) Cobalt-precorrin 4 <=> Cobalt-precorrin 5A. Cobalt-precorrin 4 + S-Adenosyl-L-methionine <=> Cobalt-precorrin 5A + S-Adenosyl-L-homocysteine (R05810, EC 2.1.1.271). Catalysed by precorrin-4/cobalt-precorrin-4 C11-methyltransferase: BC1001_3686.
(7) Cobalt-precorrin 5A <=> Cobalt-precorrin 5B. Cobalt-precorrin 5A + H2O <=> Cobalt-precorrin 5B + Acetaldehyde (R07772, EC 3.7.1.12). Catalysed by cobalt-precorrin 5A hydrolase: BC1001_5804; cobalt-precorrin 5A hydrolase / cobalt-factor III methyltransferase / precorrin-3B C17-methyltransferase: BC1001_3693.
(8) Cobalt-precorrin 5B <=> Cobalt-precorrin 6. Cobalt-precorrin 5B + S-Adenosyl-L-methionine <=> Cobalt-precorrin 6 + S-Adenosyl-L-homocysteine (R07773, EC 2.1.1.195). Catalysed by cobalt-precorrin-5B (C1)-methyltransferase: BC1001_3688.
(9) Cobalt-precorrin 6 <=> Cobalt-dihydro-precorrin 6. Cobalt-precorrin 6 + NADH + H+ <=> Cobalt-dihydro-precorrin 6 + NAD+ (R05812, EC 1.3.1.106). Catalysed by precorrin-6A/cobalt-precorrin-6A reductase: BC1001_3687.
(10) Cobalt-dihydro-precorrin 6 <=> Cobalt-precorrin 7. Cobalt-dihydro-precorrin 6 + S-Adenosyl-L-methionine <=> Cobalt-precorrin 7 + S-Adenosyl-L-homocysteine + CO2 (R07774, EC 2.1.1.196). Catalysed by precorrin-6B C5,15-methyltransferase / cobalt-precorrin-6B C5,C15-methyltransferase: BC1001_3689.
(11) Cobalt-precorrin 7 <=> Cobalt-precorrin 8. Cobalt-precorrin 7 + S-Adenosyl-L-methionine <=> Cobalt-precorrin 8 + S-Adenosyl-L-homocysteine (R07775, EC 2.1.1.289). Catalysed by precorrin-6B C5,15-methyltransferase / cobalt-precorrin-6B C5,C15-methyltransferase: BC1001_3689.
(12) Cobalt-precorrin 8 <=> Cobyrinate (R05814, EC 5.4.99.60). Catalysed by precorrin-8X/cobalt-precorrin-8 methylmutase: BC1001_3691.
(13) Cobyrinate <=> Cob(II)yrinate a,c diamide. Cobyrinate + 2 L-Glutamine + 2 ATP + 2 H2O <=> Cob(II)yrinate a,c diamide + 2 L-Glutamate + 2 ADP + 2 Orthophosphate (R05815, EC 6.3.5.11). Catalysed by cobyrinic acid a,c-diamide synthase: BC1001_5802.

Photorespiration (module M00532, partly present):
(1) D-Ribulose 1,5-bisphosphate <=> 2-Phosphoglycolate + 3-Phospho-D-glycerate. D-Ribulose 1,5-bisphosphate + Oxygen <=> 3-Phospho-D-glycerate + 2-Phosphoglycolate (R03140, EC 4.1.1.39). Catalysed by ribulose-bisphosphate carboxylase large chain: BC1001_3963; ribulose-bisphosphate carboxylase small chain: BC1001_3962.
(2) 2-Phosphoglycolate <=> Glycolate. 2-Phosphoglycolate + H2O <=> Glycolate + Orthophosphate (R01334, EC 3.1.3.18). Catalysed by phosphoglycolate phosphatase: BC1001_2557, BC1001_3134, BC1001_3987.
(3) Glycolate + Oxygen <=> Glyoxylate + Hydrogen peroxide (R00475, EC 1.1.3.15). Catalysed by glycolate dehydrogenase FAD-linked subunit: BC1001_0433; glycolate dehydrogenase FAD-binding subunit: BC1001_0432; glycolate dehydrogenase iron-sulfur subunit: BC1001_0431.
(4) Hydrogen peroxide => Oxygen. 2 Hydrogen peroxide <=> Oxygen + 2 H2O (R00009, EC 1.11.1.6). Catalysed by catalase: BC1001_0425.
(5) From the product of step 3: Glyoxylate + L-Glutamate <=> 2-Oxoglutarate + Glycine. Glycine + 2-Oxoglutarate <=> Glyoxylate + L-Glutamate (R00372, EC 2.6.1.44, 2.6.1.-). Catalysed by alanine-glyoxylate transaminase / serine-glyoxylate transaminase / serine-pyruvate transaminase: BC1001_4802; 2-aminoadipate transaminase: BC1001_0924, BC1001_5036.
Alternative to step 5: Glyoxylate <=> Glycine. L-Alanine + Glyoxylate <=> Pyruvate + Glycine (R00369, EC 2.6.1.44, 2.6.1.-). Catalysed by alanine-glyoxylate transaminase / serine-glyoxylate transaminase / serine-pyruvate transaminase: BC1001_4802; 2-aminoadipate transaminase: BC1001_0924, BC1001_5036.
(6) Glycine <=> L-Serine. Reaction R00945 (BC1001_0475, BC1001_5837, glyA), as in step 4 of module M00975.
(7) L-Serine + Glyoxylate <=> Hydroxypyruvate + Glycine (R00588, EC 2.6.1.45). Catalysed by alanine-glyoxylate transaminase / serine-glyoxylate transaminase / serine-pyruvate transaminase: BC1001_4802.
(8) Hydroxypyruvate <=> D-Glycerate. D-Glycerate + NAD+ <=> Hydroxypyruvate + NADH + H+ (R01388, EC 1.1.1.81). Catalysed by glyoxylate/hydroxypyruvate/2-ketogluconate reductase: BC1001_1506, BC1001_2566; glyoxylate/hydroxypyruvate reductase: BC1001_0165, BC1001_4402, BC1001_5141. Alternatively: D-Glycerate + NADP+ <=> Hydroxypyruvate + NADPH + H+ (R01392, EC 1.1.1.79, 1.1.1.81). Catalysed by glyoxylate/hydroxypyruvate/2-ketogluconate reductase: BC1001_1506, BC1001_2566; glyoxylate/hydroxypyruvate reductase: BC1001_0165, BC1001_4402, BC1001_5141.
(9) D-Glycerate <=> 3-Phospho-D-glycerate. Reaction R01514. No gene is listed for this step.
(10) From the product of step 7: Glycine <=> Ammonia. Reaction R01221 (BC1001_3498, BC1001_1392, BC1001_2302, BC1001_3496, gcvT, BC1001_3497, gcvH), as in step 4 of module M00621.

Cobalamin biosynthesis, aerobic, uroporphyrinogen III => precorrin 2 => cobyrinate a,c-diamide (module M00925, partly present):
(1) Uroporphyrinogen III <=> Precorrin 2. Reaction R03194 (BC1001_0734, BC1001_1637, BC1001_5805, BC1001_0822), as in step 1 of module M00924.
(2) Precorrin 2 <=> Precorrin 3A. S-Adenosyl-L-methionine + Precorrin 2 <=> S-Adenosyl-L-homocysteine + Precorrin 3A + H+ (R03948, EC 2.1.1.130). Catalysed by precorrin-2/cobalt-factor-2 C20-methyltransferase: BC1001_3692.
(3) Precorrin 3A <=> Precorrin 3B. Precorrin 3A + Oxygen + NADH + H+ <=> Precorrin 3B + NAD+ + H2O (R05217, EC 1.14.13.83). Catalysed by precorrin-3B synthase: BC1001_3690.
(4) Precorrin 3B <=> Precorrin 4. S-Adenosyl-L-methionine + Precorrin 3B <=> S-Adenosyl-L-homocysteine + Precorrin 4 (R05180, EC 2.1.1.131). Catalysed by cobalt-precorrin 5A hydrolase / cobalt-factor III methyltransferase / precorrin-3B C17-methyltransferase: BC1001_3693.
(5) Precorrin 4 <=> Precorrin 5. S-Adenosyl-L-methionine + Precorrin 4 <=> S-Adenosyl-L-homocysteine + Precorrin 5 (R05181, EC 2.1.1.133). Catalysed by precorrin-4/cobalt-precorrin-4 C11-methyltransferase: BC1001_3686.
(6) Precorrin 5 <=> Precorrin 6X. Reaction R05219. No gene is listed for this step.
(7) Precorrin 6X <=> Precorrin 6Y. Precorrin 6Y + NADP+ <=> Precorrin 6X + NADPH + H+ (R05150, EC 1.3.1.54). Catalysed by precorrin-6A/cobalt-precorrin-6A reductase: BC1001_3687.
(8) Precorrin 6Y <=> Precorrin 8X. 2 S-Adenosyl-L-methionine + Precorrin 6Y <=> 2 S-Adenosyl-L-homocysteine + Precorrin 8X + CO2 (R05149, EC 2.1.1.132). Catalysed by precorrin-6B C5,15-methyltransferase / cobalt-precorrin-6B C5,C15-methyltransferase: BC1001_3689.
(9) Precorrin 8X <=> Hydrogenobyrinate (R05177, EC 5.4.99.61). Catalysed by precorrin-8X/cobalt-precorrin-8 methylmutase: BC1001_3691.
(10) Hydrogenobyrinate <=> Hydrogenobyrinate a,c diamide. Hydrogenobyrinate + 2 L-Glutamine + 2 ATP + 2 H2O <=> Hydrogenobyrinate a,c diamide + 2 Orthophosphate + 2 L-Glutamate + 2 ADP (R05224, EC 6.3.5.9). Catalysed by cobyrinic acid a,c-diamide synthase: BC1001_5802.
(11) Hydrogenobyrinate a,c diamide <=> Cob(II)yrinate a,c diamide. Hydrogenobyrinate a,c diamide + Cobalt ion + ATP + H2O <=> Cob(II)yrinate a,c diamide + Orthophosphate + ADP + H+ (R05227, EC 6.6.1.2). Catalysed by cobaltochelatase CobN: BC1001_5807; cobaltochelatase CobS: BC1001_3661.

Reductive citrate cycle (Arnon-Buchanan cycle) (module M00173, partly present):
(1) Acetyl-CoA <=> Pyruvate. Reaction R01196 or R10866. No gene is listed for this step.
(2) Pyruvate <=> Phosphoenolpyruvate. ATP + Pyruvate + H2O <=> AMP + Phosphoenolpyruvate + Orthophosphate (R00199, EC 2.7.9.2). Catalysed by pyruvate, water dikinase: BC1001_2147.
(3) Phosphoenolpyruvate <=> Oxaloacetate. Orthophosphate + Oxaloacetate <=> H2O + Phosphoenolpyruvate + CO2 (R00345, EC 4.1.1.31). Catalysed by phosphoenolpyruvate carboxylase: BC1001_0820.
(4) Oxaloacetate <=> (S)-Malate. Reaction R00342 (BC1001_4885), as in step 10 of module M00009.
(5) (S)-Malate <=> Fumarate. Reaction R01082 (BC1001_1155, BC1001_2583), as in step 9 of module M00009.
(6) Fumarate <=> Succinate. Reaction R02164 (BC1001_4889, BC1001_4976, BC1001_4890, BC1001_4975, BC1001_4887, BC1001_4978, BC1001_4888, BC1001_4977), as in step 8 of module M00009.
(7) Succinate <=> Succinyl-CoA. Reaction R00405 (BC1001_2939, BC1001_2940), as in step 7 of module M00009.
(8) Succinyl-CoA <=> 2-Oxoglutarate. Reaction R01197. No gene is listed for this step.
(9) 2-Oxoglutarate <=> Isocitrate. Reaction R00267 (BC1001_2820, BC1001_4557), as in step 3 of module M00009.
(10) Isocitrate <=> cis-Aconitate. Reaction R01900 (BC1001_4880), as in step 2 of module M00009.
(11) cis-Aconitate <=> Citrate. Reaction R01325 (BC1001_4880), as in step 2 of module M00009.
(12) Citrate <=> (3S)-Citryl-CoA. Reaction R01322. No gene is listed for this step.
(13) (3S)-Citryl-CoA <=> Oxaloacetate + Acetyl-CoA. Reaction R00354. No gene is listed for this step.

Catechol meta-cleavage, catechol => acetyl-CoA / 4-methylcatechol => propanoyl-CoA (module M00569, partly present):
(1) Catechol <=> 2-Hydroxymuconate semialdehyde. Reaction R00816. No gene is listed for this step.
